ModelinRefCondition_fad_c (bgoli/cbmpy-dev): Cofactor and Prosthetic Group Biosynthesis
Organism: an organism or community that the file does not name
67 reactions.
The model file names no subsystems; reactions are grouped by the subsystem or pathway that their identifiers have in BiGG, VMH, KEGG or MetaCyc, so a group may be only a fragment of its pathway.

1. thiamine kinase (TMK), EC 2.7.1.89
   ATP + Thiamin -> ADP + H+ + Thiamin monophosphate  (cytosol)

2. 4-amino-4-deoxychorismate synthase (ADCS), EC 2.6.1.85
   L-Glutamine + chorismate -> L-Glutamate + 4-amino-4-deoxychorismate  (cytosol)

3. 4-aminobenzoate synthase (ADCL), EC 4.1.3.38
   4-amino-4-deoxychorismate -> H+ + Pyruvate + 4-Aminobenzoate  (cytosol)

4. 1-deoxy-D-xylulose 5-phosphate synthase (DXPS), EC 2.2.1.7
   H+ + Pyruvate + Glyceraldehyde 3-phosphate -> CO2 + 1-deoxy-D-xylulose 5-phosphate  (cytosol)

5. thiazole phosphate synthesis (THZPSN)
   ATP + L-Cysteine + 1-deoxy-D-xylulose 5-phosphate + L-Tyrosine -> H+ + CO2 + H2O + Diphosphate + AMP + L-Alanine + 4-Hydroxy-benzyl alcohol + 4-Methyl-5-(2-phosphoethyl)-thiazole  (cytosol)

6. thiamine-phosphate diphosphorylase (TMPPP), EC 2.5.1.3
   H+ + 4-Methyl-5-(2-phosphoethyl)-thiazole + 2-Methyl-4-amino-5-hydroxymethylpyrimidine diphosphate -> Diphosphate + Thiamin monophosphate  (cytosol)

7. 8-amino-7-oxononanoate synthase (AOXSr), EC 2.3.1.47
   H+ + L-Alanine + Pimeloyl-CoA <-> CO2 + Coenzyme A + 8-Amino-7-oxononanoate  (cytosol)

8. Pyridoxine 5'-phosphate synthase (PDX5PS)
   Nicotinamide adenine dinucleotide + 1-deoxy-D-xylulose 5-phosphate + O-Phospho-4-hydroxy-L-threonine -> H+ + Nicotinamide adenine dinucleotide - reduced + CO2 + 2 H2O + Phosphate + Pyridoxine 5'-phosphate  (cytosol)

9. 1-deoxy-D-xylulose reductoisomerase (DXPRIi), EC 1.1.1.267
   H+ + Nicotinamide adenine dinucleotide phosphate - reduced + 1-deoxy-D-xylulose 5-phosphate -> Nicotinamide adenine dinucleotide phosphate + 2-C-methyl-D-erythritol 4-phosphate  (cytosol)

10. 2-C-methyl-D-erythritol 4-phosphate cytidylyltransferase (MEPCT), EC 2.7.7.60
   H+ + CTP + 2-C-methyl-D-erythritol 4-phosphate -> Diphosphate + 4-(cytidine 5'-diphospho)-2-C-methyl-D-erythritol  (cytosol)

11. 4-(cytidine 5'-diphospho)-2-C-methyl-D-erythritol kinase (CDPMEK), EC 2.7.1.148
   ATP + 4-(cytidine 5'-diphospho)-2-C-methyl-D-erythritol -> ADP + H+ + 2-phospho-4-(cytidine 5'-diphospho)-2-C-methyl-D-erythritol  (cytosol)

12. 2-C-methyl-D-erythritol 2,4-cyclodiphosphate synthase (MECDPS), EC 4.6.1.12
   2-phospho-4-(cytidine 5'-diphospho)-2-C-methyl-D-erythritol -> CMP + 2-C-methyl-D-erythritol 2,4-cyclodiphosphate  (cytosol)

13. Glutamyl-tRNA synthetase (GLUTRS), EC 6.1.1, 6.1.1.17, 6.1.1.24
   ATP + L-Glutamate + tRNA (Glu) -> Diphosphate + AMP + L-Glutamyl-tRNA(Glu)  (cytosol)

14. glutamyl-tRNA reductase (GLUTRR), EC 1.2.1.70
   H+ + Nicotinamide adenine dinucleotide phosphate - reduced + L-Glutamyl-tRNA(Glu) -> Nicotinamide adenine dinucleotide phosphate + L-Glutamate 1-semialdehyde + tRNA (Glu)  (cytosol)

15. gamma-glutamylcysteine synthetase (GLUCYS), EC 6.3.2.2
   ATP + L-Glutamate + L-Cysteine -> ADP + H+ + Phosphate + gamma-L-Glutamyl-L-cysteine  (cytosol)

16. glutathione synthetase (GTHS), EC 6.3.2.3
   ATP + Glycine + gamma-L-Glutamyl-L-cysteine -> ADP + H+ + Phosphate + Reduced glutathione  (cytosol)

17. dihydrofolate synthase (DHFS), EC 6.3.2.12, 6.3.2.17
   ATP + L-Glutamate + Dihydropteroate -> ADP + H+ + Phosphate + 7,8-Dihydrofolate  (cytosol)

18. dihydrofolate reductase (DHFR), EC 1.5.1.3
   H+ + Nicotinamide adenine dinucleotide phosphate - reduced + 7,8-Dihydrofolate <-> Nicotinamide adenine dinucleotide phosphate + 5,6,7,8-Tetrahydrofolate  (cytosol)

19. aspartate 1-decarboxylase (ASP1DC), EC 4.1.1.11, 4.1.1.15
   H+ + L-Aspartate -> CO2 + beta-Alanine  (cytosol)

20. pantothenate synthase (PANTS), EC 6.3.2.1
   ATP + beta-Alanine + (R)-Pantoate -> H+ + Diphosphate + AMP + (R)-Pantothenate  (cytosol)

21. pantothenate kinase (PNTK), EC 2.7.1.33
   ATP + (R)-Pantothenate -> ADP + H+ + D-4'-Phosphopantothenate  (cytosol)

22. dephospho-CoA kinase (DPCOAK), EC 2.7.1.24
   ATP + Dephospho-CoA -> ADP + H+ + Coenzyme A  (cytosol)

23. isochorismate synthase (ICHORS), EC 5.4.4.2
   chorismate <-> Isochorismate  (cytosol)

24. 2-succinyl-6-hydroxy-2,4-cyclohexadiene 1-carboxylate synthase (SHCHCS2)
   Isochorismate + Succinate semialdehyde-thiamin diphosphate anion -> Pyruvate + Thiamine diphosphate + 2-Succinyl-6-hydroxy-2,4-cyclohexadiene-1-carboxylate  (cytosol)

25. O-succinylbenzoate-CoA synthase (SUCBZS), EC 4.2.1.113
   2-Succinyl-6-hydroxy-2,4-cyclohexadiene-1-carboxylate -> H2O + o-Succinylbenzoate  (cytosol)

26. o-succinylbenzoate-CoA ligase (SUCBZL), EC 6.2.1.26
   ATP + Coenzyme A + o-Succinylbenzoate -> Diphosphate + AMP + O-Succinylbenzoyl-CoA  (cytosol)

27. naphthoate synthase (NPHS), EC 4.1.3.36
   O-Succinylbenzoyl-CoA -> Coenzyme A + 1,4-Dihydroxy-2-naphthoate  (cytosol)

28. 2-oxoglutarate decarboxylase (OXGDC2), EC 4.1.1.71
   H+ + 2-Oxoglutarate + Thiamine diphosphate -> CO2 + Succinate semialdehyde-thiamin diphosphate anion  (cytosol)

29. nicotinamide-nucleotide adenylyltransferase (NMNAT), EC 2.7.7.1, 2.7.7.18
   ATP + H+ + NMN -> Nicotinamide adenine dinucleotide + Diphosphate  (cytosol)

30. Biotin synthase (BTS4), EC 2.8.1.6
   S-Adenosyl-L-methionine + Dethiobiotin + Sulfur -> H+ + Biotin + 5'-Deoxyadenosine + L-Methionine  (cytosol)

31. isopentenyl-diphosphate D-isomerase (IPDDI), EC 5.3.3.2
   Isopentenyl diphosphate <-> Dimethylallyl diphosphate  (cytosol)

32. dimethylallyltranstransferase (DMATT), EC 2.5.1.1
   Dimethylallyl diphosphate + Isopentenyl diphosphate -> Diphosphate + Geranyl diphosphate  (cytosol)

33. geranyltranstransferase (GRTT), EC 2.5.1.10
   Isopentenyl diphosphate + Geranyl diphosphate -> Diphosphate + Farnesyl diphosphate  (cytosol)

34. Heme O synthase (HEMEOS), EC 2.5.1.-
   H2O + Protoheme + Farnesyl diphosphate -> Diphosphate + Heme O  (cytosol)

35. Heme A synthase (HEMEAS), EC 1.3
   H2O + Heme O -> 4 H+ + Heme A  (cytosol)

36. Adenosyl cobinamide phosphate guanyltransferase (ACBIPGT), EC 2.7.7.62
   H+ + Adenosyl cobinamide phosphate + GTP -> Adenosine-GDP-cobinamide + Diphosphate  (cytosol)

37. Adenosylcobalamin 5'-phosphate synthase (ADOCBLS), EC 2.7.8.26
   Adenosine-GDP-cobinamide + N1-(alpha-D-ribosyl)-5,6-dimethylbenzimidazole -> H+ + Adenosylcobalamin + GMP  (cytosol)

38. NAD nucleosidase (NADN), EC 3.2.2.5, 3.2.2.6, 3.5.1.-
   Nicotinamide adenine dinucleotide + H2O -> H+ + ADPribose + Nicotinamide  (cytosol)

39. L-aspartate oxidase (ASPO6), EC 1.4.3.16
   O2 + L-Aspartate -> H+ + Hydrogen peroxide + Iminoaspartate  (cytosol)

40. quinolinate synthase (QULNS), EC 2.5.1.72
   Iminoaspartate + Dihydroxyacetone phosphate -> 2 H2O + Phosphate + Quinolinate  (cytosol)

41. nicotinate-nucleotide diphosphorylase (carboxylating) (NNDPR), EC 2.4.2.19
   2 H+ + 5-Phospho-alpha-D-ribose 1-diphosphate + Quinolinate -> CO2 + Diphosphate + Nicotinate D-ribonucleotide  (cytosol)

42. 5-amino-6-(5-phosphoribosylamino)uracil reductase (APRAUR), EC 1.1.1.193
   H+ + Nicotinamide adenine dinucleotide phosphate - reduced + 5-Amino-6-(5'-phosphoribosylamino)uracil -> Nicotinamide adenine dinucleotide phosphate + 5-Amino-6-(5'-phosphoribitylamino)uracil  (cytosol)

43. pyrimidine phosphatase (PMDPHT), EC 3.1.3.-, 3.1.3.104
   H2O + 5-Amino-6-(5'-phosphoribitylamino)uracil -> Phosphate + 4-(1-D-Ribitylamino)-5-aminouracil  (cytosol)

44. riboflavin synthase (RBFSa), EC 2.5.1.78, 2.5.1.9
   3,4-dihydroxy-2-butanone 4-phosphate + 4-(1-D-Ribitylamino)-5-aminouracil -> 2 H2O + Phosphate + 6,7-Dimethyl-8-(1-D-ribityl)lumazine  (cytosol)

45. riboflavin synthase(b) (RBFSb), EC 2.5.1.9
   2 6,7-Dimethyl-8-(1-D-ribityl)lumazine -> Riboflavin + 4-(1-D-Ribitylamino)-5-aminouracil  (cytosol)

46. riboflavin kinase (RBFK), EC 2.7.1.26
   ATP + Riboflavin -> ADP + H+ + FMN  (cytosol)

47. FMN adenylyltransferase (FMNAT), EC 2.7.7.2
   ATP + H+ + FMN -> Diphosphate + Flavin adenine dinucleotide oxidized  (cytosol)

48. 3,4-Dihydroxy-2-butanone-4-phosphate synthase (DB4PS), EC 4.1.99.12
   D-Ribulose 5-phosphate -> H+ + 3,4-dihydroxy-2-butanone 4-phosphate + Formate  (cytosol)

49. phosphopantothenoylcysteine decarboxylase (PPCDC), EC 4.1.1.36
   H+ + N-((R)-4-Phosphopantothenoyl)-L-cysteine -> CO2 + Pantetheine 4'-phosphate  (cytosol)

50. 3-methyl-2-oxobutanoate hydroxymethyltransferase (MOHMT), EC 2.1.2.11
   H2O + 3-Methyl-2-oxobutanoate + 5,10-Methylenetetrahydrofolate -> 5,6,7,8-Tetrahydrofolate + 2-Dehydropantoate  (cytosol)

51. 2-dehydropantoate 2-reductase (DPR), EC 1.1.1.169
   H+ + Nicotinamide adenine dinucleotide phosphate - reduced + 2-Dehydropantoate -> Nicotinamide adenine dinucleotide phosphate + (R)-Pantoate  (cytosol)

52. porphobilinogen synthase (PPBNGS), EC 4.2.1.24
   2 5-Amino-4-oxopentanoate -> H+ + 2 H2O + Porphobilinogen  (cytosol)

53. hydroxymethylbilane synthase (HMBS), EC 2.5.1.61, 4.3.1.8
   H2O + 4 Porphobilinogen -> 4 Ammonium + Hydroxymethylbilane  (cytosol)

54. uroporphyrinogen-III synthase (UPP3S), EC 4.2.1.75
   Hydroxymethylbilane -> H2O + Uroporphyrinogen III  (cytosol)

55. uroporphyrinogen methyltransferase (UPP3MT), EC 2.1.1.107
   2 S-Adenosyl-L-methionine + Uroporphyrinogen III -> H+ + 2 S-Adenosyl-L-homocysteine + dihydrosirohydrochlorin  (cytosol)

56. uroporphyrinogen decarboxylase (uroporphyrinogen III) (UPPDC1), EC 4.1.1.37
   4 H+ + Uroporphyrinogen III -> 4 CO2 + Coproporphyrinogen III  (cytosol)

57. coproporphyrinogen oxidase (O2 required) (CPPPGO), EC 1.3.3.3
   2 H+ + O2 + Coproporphyrinogen III -> 2 CO2 + 2 H2O + Protoporphyrinogen IX  (cytosol)

58. protoporphyrinogen oxidase (aerobic) (PPPGO), EC 1.3.3.4
   1.5 O2 + Protoporphyrinogen IX -> 3 H2O + Protoporphyrin  (cytosol)

59. Ferrochelatase (FCLT), EC 4.99.1.1
   Fe2+ + Protoporphyrin -> 2 H+ + Protoheme  (cytosol)

60. Oxygen Independent coproporphyrinogen-III oxidase (CPPPGO2), EC 1.3.98.3, 1.3.99.22
   2 S-Adenosyl-L-methionine + Coproporphyrinogen III -> 2 CO2 + 2 5'-Deoxyadenosine + 2 L-Methionine + Protoporphyrinogen IX  (cytosol)

61. pyridoxamine 5'-phosphate oxidase (PYAM5PO), EC 1.4.3.5
   O2 + H2O + Pyridoxamine 5'-phosphate -> Ammonium + Hydrogen peroxide + Pyridoxal 5'-phosphate  (cytosol)

62. Octaprenyl-hydroxybenzoate decarboxylase (OPHBDC), EC 4.1.1.98
   H+ + 3-Octaprenyl-4-hydroxybenzoate -> CO2 + 2-Octaprenylphenol  (cytosol)

63. NAD kinase (NADK), EC 2.7.1.23
   ATP + Nicotinamide adenine dinucleotide -> ADP + H+ + Nicotinamide adenine dinucleotide phosphate  (cytosol)

64. adenosylcobyric acid synthase (glutamine-hydrolysing) (ADCYRS), EC 6.3.5.10
   4 ATP + 4 H2O + Adenosyl cobyrinate diamide + 4 L-Glutamine -> 4 ADP + 4 H+ + 4 Phosphate + 4 L-Glutamate + Adenosyl cobyrinate hexaamide, Adenosylcobyric acid  (cytosol)

65. GTP cyclohydrolase I (GTPCI), EC 3.5.4.16
   H2O + GTP -> H+ + Formate + 2-Amino-4-hydroxy-6-(erythro-1,2,3-trihydroxypropyl)dihydropteridine triphosphate  (cytosol)

66. Dihydroneopterin triphosphate pyrophosphatase (DNTPPA), EC 3.6.1.67
   H2O + 2-Amino-4-hydroxy-6-(erythro-1,2,3-trihydroxypropyl)dihydropteridine triphosphate -> H+ + Diphosphate + Dihydroneopterin monophosphate  (cytosol)

67. Dihydroneopterin monophosphate dephosphorylase (DNMPPA), EC 3.6.1, 3.6.1.-
   H2O + Dihydroneopterin monophosphate -> Phosphate + Dihydroneopterin  (cytosol)